SRR9220383.asm1 (Gibbons-Lab/2021_microbiome_course_data): Amino acid metabolism: Valine, Leucine and Isoleucine biosynthesis
Organism: an organism or community that the file does not name
3 reactions and 3 genes.
The model file names no subsystems; reactions are grouped by the subsystem or pathway that their identifiers have in BiGG, VMH, KEGG or MetaCyc, so a group may be only a fragment of its pathway.

1. Acetolactate synthase (step 2) (ACLSb)
   2-(alpha-Hydroxyethyl)thiamine diphosphate + Pyruvate → (S)-2-Acetolactate + Thiamine diphosphate  (cytosol)
   Genes: k141_15_56 or k141_15_57

2. Ketol-acid reductoisomerase (KARI_1)
   (S)-2-Aceto-2-hydroxybutanoate → (R)-3-Hydroxy-3-methyl-2-oxopentanoate  (cytosol)
   Genes: k141_21_105

3. Ketol-acid reductoisomerase, (R)-2,3-Dihydroxy-3-methylpentanoate forming (KARI_23dhmp_1)
   (R)-3-Hydroxy-3-methyl-2-oxopentanoate + H+ + NADPH → (R)-2,3-Dihydroxy-3-methylpentanoate + NADP+  (cytosol)
   Genes: k141_21_105